AGORA2 Escherichia coli p0305293 11: Unassigned
Organism: Escherichia coli p0305293 11
5 reactions and 3 genes.

- ATP + H+ + Propionate -> Propinol adenylate + Diphosphate in the cytosol. Propanoate:CoA ligase (AMP-forming) irreversible, encoded by ECP030529311_RS24105.
- Propinol adenylate + CoA <-> AMP + H+ + Propanoyl-CoA in the cytosol. Propinol Adenylate:Coa Ligase (AMP-Forming) Ec:6.2.1.17 Ec:6.2.1.1, encoded by ECP030529311_RS24105. MetaNetX MNXR5630.
- ATP + D-glycerate -> 3-Phospho-D-glycerate + ADP + H+ in the cytosol. ATP:(R)-Glycerate 3-Phosphotransferase Ec:2.7.1.31, encoded by ECP030529311_RS04270. MetaNetX MNXR2756.
- Isocitrate + NADP+ <-> oxalatosuccinate(3-) + H+ + NADPH in the cytosol. Isocitrate:NADP+ Oxidoreductase (Decarboxylating) Ec:1.1.1.42, encoded by ECP030529311_RS08755. KEGG R01899; MetaNetX MNXR105340.
- oxalatosuccinate(3-) + H+ -> 2-Oxoglutarate + CO2 in the cytosol. Oxalosuccinate:NADP+ Oxidoreductase (Decarboxylating) Ec:1.1.1.42, encoded by ECP030529311_RS08755. KEGG R00268; MetaNetX MNXR105305.